One subsystem of 1475-2859-12-118-s6 (pvilaca/metabolicmodels), a genome-scale metabolic model of an organism or community that the file does not name: 11 reactions and 5 genes.

reaction | equation | compartment | EC | gene rule | PMID
acetyl-CoA C-acetyltransferase | 2 Acetyl-CoA → Acetoacetyl-CoA + CoA | cytosol | 2.3.1.9 | - | - Closed in the default model.
3-hydroxyacyl-CoA dehydrogenase (acetoacetyl-CoA) | Acetoacetyl-CoA + H+ + NADH → (S)-3-Hydroxybutanoyl-CoA + NAD+ | cytosol | 1.1.1.35 | - | - Closed in the default model.
3-hydroxyacyl-CoA dehydratase (3-hydroxybutanoyl-CoA) | (S)-3-Hydroxybutanoyl-CoA → Crotonoyl-CoA + H2O | cytosol | 4.2.1.150, 4.2.1.17, 4.2.1.55 | - | - Closed in the default model.
acyl-CoA dehydrogenase (butanoyl-CoA), ferredoxin coupled | Crotonoyl-CoA + ferredoxin (oxidized form 4:2) + 2 NADH → Butanoyl-CoA + ferredoxin (reduced form 4:2) + 2 NAD+ | cytosol | - | CLJU_c39420 and (CLJU_c39400 and CLJU_c39410) | - Closed in the default model.
butyryl-coA reductase (NADH) | Butanoyl-CoA + H+ + NADH → Butanal + CoA + NAD+ | cytosol | 1.2.1.10, 1.2.1.57, 1.2.1.87 | CLJU_c16520 or CLJU_c16510 | - Closed in the default model.
phosphate butyryltransferase | Butanoyl-CoA + Phosphate → Butanoyl phosphate + CoA | cytosol | 2.3.1.19 | - | - Closed in the default model.
Butanol transport by diffusion | butanol [extracellular space] → butanol [cytosol] | several | - | - | - Closed in the default model.
alcohol dehydrogenase (butanol) | butanol + NAD+ → Butanal + H+ + NADH | cytosol | 1.1.1, 1.1.1.- | CLJU_c16520 or CLJU_c16510 | - Closed in the default model.
Butyrate transport (diffusion) | Butyrate (n-C4:0) [extracellular space] → Butyrate (n-C4:0) [cytosol] | several | - | - | - Closed in the default model.
butyrate kinase | ATP + Butyrate (n-C4:0) → ADP + Butanoyl phosphate | cytosol | 2.7.2.7 | - | - Closed in the default model.
ethanol reversible transport | Ethanol [extracellular space] ⇌ Ethanol [cytosol] | several | - | - | -

Subsystem: SOB reactions